One subsystem of NT5074 (franciscozorrilla/melanie_screen_GEMs), a genome-scale metabolic model of an organism or community that the file does not name: 4 reactions and 2 genes.
The model file names no subsystems; reactions are grouped by the subsystem or pathway that their identifiers have in BiGG, VMH, KEGG or MetaCyc, so a group may be only a fragment of its pathway.

1. Alpha-glucuronidase, de-branching xylan
   H2O + Xylan (4 backbone units, 1 glcur side chain) <=> D-Glucuronate + Xylotetraose  (cytosol)

2. Exo-xylosidase
   3 H2O + Xylotetraose <=> 4 D-Xylose  (cytosol)
   Genes: NZ_CP050956_1_3668 or NZ_CP050956_1_905

3. Exo-xylosidase
   2 H2O + Xylotriose <=> 3 D-Xylose  (cytosol)
   Genes: NZ_CP050956_1_3668 or NZ_CP050956_1_905

4. Exo-xylosidase
   H2O + Xylobiose <=> 2 D-Xylose  (cytosol)
   Genes: NZ_CP050956_1_3668 or NZ_CP050956_1_905

Genes: NZ_CP050956_1_3668, NZ_CP050956_1_905

Subsystem: Xylan Metabolism